SRR9206143.asm1 (Gibbons-Lab/2021_microbiome_course_data): Methionine Metabolism
Organism: an organism or community that the file does not name
27 reactions and 21 genes.
The model file names no subsystems; reactions are grouped by the subsystem or pathway that their identifiers have in BiGG, VMH, KEGG or MetaCyc, so a group may be only a fragment of its pathway.

- 1,2-Dihydroxy-5-(methylthio)pent-1-en-3-one + O2 → 4-Methylthio-2-oxobutanoate + Formate + H+ in the cytosol. Acireductone dioxygenase (EC 1.13.11.54), no gene assigned.
- 4-Methylthio-2-oxobutanoate + L-Glutamate ⇌ 2-Oxoglutarate + H+ + L-Methionine in the cytosol. Methionine transaminase (EC 2.6.1.5, 2.6.1.57), encoded by k141_117_31 or k141_31_58.
- ATP + H2O + L-Methionine → S-Adenosyl-L-methionine + Phosphate + Diphosphate in the cytosol. Methionine adenosyltransferase (EC 2.5.1.6), encoded by k141_127_102 or (k141_119_211 and k141_127_102).
- S-Adenosyl-L-methionine + Cytosine ⇌ 5-Methylcytosine + S-Adenosyl-L-homocysteine + H+ in the cytosol. Cytosine 5 methyltransferase (EC 2.1.1.37), no gene assigned.
- S-Adenosyl-L-homocysteine + H2O → Adenine + S-Ribosyl-L-homocysteine in the cytosol. S-adenosylhomocysteine nucleosidase (EC 3.2.2.9), encoded by k141_134_18.
- S-Adenosyl-L-homocysteine + H2O ⇌ Adenosine + L-Homocysteine in the cytosol. Adenosylhomocysteinase (EC 3.3.1.1), encoded by k141_53_22.
- L-Homocysteine + L-Serine → L-Cystathionine + H2O in the cytosol. Cystathionine beta synthase (EC 4.2.1.22), encoded by k141_72_20.
- L-Cystathionine + H2O → 2-Oxobutanoate + L-Cysteine + Ammonium in the cytosol. Cystathionine g lyase (EC 4.4.1.1), encoded by k141_117_51 or k141_22_70.
- O Acetyl L homoserine + L-Cysteine ⇌ Acetate + L-Cystathionine + H+ in the cytosol. Metb1 (rev) (EC 2.5.1.48), encoded by k141_22_70 or k141_67_19.
- Acetate + H+ + L-Homocysteine + Sulfite + Oxidized thioredoxin → O Acetyl L homoserine + Reduced thioredoxin + Thiosulfate in the cytosol. HCYSS2, encoded by k141_117_51.
- O Acetyl L homoserine + Methanethiol → Acetate + H+ + L-Methionine in the cytosol. O acetylhomoserine  thiol  lyase (EC 2.5.1.49), encoded by k141_117_51 or (k141_67_19 and k141_84_22).
- H2O + L-Methionine → 2-Oxobutanoate + Methanethiol + Ammonium in the cytosol. Methionine g lyase (EC 4.4.1.11), encoded by k141_117_51.
- Hydrogen peroxide + L-Methionine → H2O + L-Methionine Sulfoxide in the cytosol. Methionine oxidation (spontaneous), spontaneous (no gene).
- L-Methionine Sulfoxide + Reduced thioredoxin → H2O + L-Methionine + Oxidized thioredoxin in the cytosol. L-methionine-S-oxide reductase (EC 1.8.4.13, 1.8.4.14), encoded by k141_37_45 or k141_92_42 or (k141_119_282 and k141_36_20) or (k141_119_282 and k141_37_45) or (k141_36_20 and k141_92_42) or (k141_37_45 and k141_92_42).
- Hydrogen peroxide + L-Methionine → H2O + L-methionine-R-sulfoxide in the cytosol. Methionine oxidation 2 (spontaneous), spontaneous (no gene).
- L-methionine-R-sulfoxide + Reduced thioredoxin → H2O + L-Methionine + Oxidized thioredoxin in the cytosol. L-methionine-R-sulfoxide reductase (EC 1.8.4.14), encoded by k141_37_45 or k141_92_42 or (k141_119_282 and k141_36_20) or (k141_119_282 and k141_37_45) or (k141_36_20 and k141_92_42) or (k141_37_45 and k141_92_42).
- L-Homocysteine + 5 Methyltetrahydropteroyltri L glutamate C25H36N8O12 ⇌ Tetrahydropteroyltri L glutamate C24H34N8O12 + L-Methionine in the cytosol. MS_1, encoded by k141_52_201.
- O Acetyl L homoserine + Hydrogen sulfide → Acetate + H+ + L-Homocysteine in the cytosol. O acetylhomoserine  thiol  lyase (EC 2.5.1.49), encoded by k141_117_51 or k141_67_19.
- S-Adenosyl-L-methionine + L-Homocysteine → S-Adenosyl-L-homocysteine + H+ + L-Methionine in the cytosol. Homocysteine S-methyltransferase (EC 2.1.1.10), encoded by k141_134_13 or k141_36_62.
- 5-Methyltetrahydrofolate + L-Homocysteine → H+ + L-Methionine + 5,6,7,8-Tetrahydrofolate in the cytosol. Methionine synthase (EC 2.1.1.13), encoded by k141_36_62.
- Hydrogen sulfide + O-Succinyl-L-homoserine ⇌ L-Homocysteine + Succinate + H+ in the cytosol. O succinylhomoserine lyase  H2S (EC 2.5.1.-, 2.5.1.48), encoded by k141_117_51 or k141_67_19.
- Hydrogen sulfide + O-Succinyl-L-homoserine ⇌ H+ + L-Homocysteine + Succinate in the cytosol. O-succinylhomoserine lyase (H2S) (EC 2.5.1.-, 2.5.1.48), encoded by k141_117_51 or k141_67_19.
- L-Cystathionine + H2O → L-Homocysteine + Ammonium + Pyruvate in the cytosol. Cystathionine b-lyase (EC 4.4.1.8), encoded by k141_117_51 or k141_22_70 or k141_48_68 or k141_73_48.
- L-Cysteine + O-Succinyl-L-homoserine → L-Cystathionine + H+ + Succinate in the cytosol. O-succinylhomoserine lyase (L-cysteine) (EC 2.5.1.48), encoded by k141_117_51 or k141_22_70 or k141_67_19.
- Acetyl-CoA + L-Homoserine → O Acetyl L homoserine + CoA in the cytosol. Homoserine O trans acetylase (EC 2.3.1.31), encoded by k141_117_33 or k141_117_51.
- L-Homoserine + Succinyl-CoA → CoA + O-Succinyl-L-homoserine in the cytosol. Homoserine O-succinyltransferase (EC 2.3.1.46), encoded by k141_117_33.
- H2O + O-Succinyl-L-homoserine → 2-Oxobutanoate + H+ + Ammonium + Succinate in the cytosol. O succinylhomoserine lyase  elimination   reversible (EC 2.5.1.48, 4.2.99.9), encoded by k141_67_19.